Alternate Carbon and Nitrogen source, Dipeptide Metabolism in an organism or community that the file does not name
Subsystem of coefficient_update (AzizBenA/iABA974_SoF1_GEM), a genome-scale metabolic model of an organism or community that the file does not name. It holds 14 reactions and 2 genes.
The model file names no subsystems; reactions are grouped by the subsystem or pathway that their identifiers have in BiGG, VMH, KEGG or MetaCyc, so a group may be only a fragment of its pathway.

reaction | equation | compartment | EC | gene rule | PMID
1 Pyrroline 2 carboxylate cyclation | 5-Amino-2-oxopentanoate ⇌ 1-Pyrroline-2-carboxylate + H2O + H+ | cytosol | - | none (spontaneous) | -
Aminopeptidase  Ala His | L alaninylhistidine + H2O → L-Alanine + L-Histidine | cytosol | - | AAFOLC_06230 or AAFOLC_18495 | -
Aminopeptidase  Ala Leu | L alaninylleucine + H2O → L-Alanine + L-Leucine | cytosol | - | AAFOLC_06230 or AAFOLC_18495 | -
Hydrolysis of Leucylleucine in the small intestine for cellular uptake | H2O + Leucylleucine ⇌ 2 L-Leucine | cytosol | 3.4.13 | AAFOLC_06230 or AAFOLC_18495 | -
Aminopeptidase  Ala Thr | L alaninylthreonine + H2O → L-Alanine + L-Threonine | cytosol | - | AAFOLC_06230 or AAFOLC_18495 | -
Aminopeptidase  Ala Trp | L alaninyltryptophan + H2O → L-Alanine + L-Tryptophan | cytosol | - | AAFOLC_06230 or AAFOLC_18495 | -
Aminopeptidase  Gly Gln | L glycinylglutamine + H2O → L-Glutamine + Glycine | cytosol | - | AAFOLC_06230 or AAFOLC_18495 | -
Aminopeptidase  Gly Glu | L glycinylglutamate + H2O → L-Glutamate + Glycine | cytosol | - | AAFOLC_06230 or AAFOLC_18495 | -
Aminopeptidase  Gly Met | L Glycinylmethionine + H2O → Glycine + L-Methionine | cytosol | - | AAFOLC_06230 or AAFOLC_18495 | -
Aminopeptidase  Gly Ser | L glycinylserine + H2O → Glycine + L-Serine | cytosol | - | AAFOLC_06230 or AAFOLC_18495 | -
Aminopeptidase  His Gly | H2O + L histidinylglycine → Glycine + L-Histidine | cytosol | - | AAFOLC_06230 or AAFOLC_18495 | -
Aminopeptidase  His His | H2O + L histidinylhistidine → 2 L-Histidine | cytosol | - | AAFOLC_06230 or AAFOLC_18495 | -
Hydrolysis of glycylycine for uptake | Glycylglycine + H2O → 2 Glycine | cytosol | - | AAFOLC_06230 or AAFOLC_18495 | -
Hydrolysis of glycylphenylalanine | Glycylphenylalanine + H2O → Glycine + L-Phenylalanine | cytosol | 3.4.11.2 | AAFOLC_06230 or AAFOLC_18495 | -

Genes: AAFOLC_06230, AAFOLC_18495